Peptidoglycan biosynthesis in Olsenella uli (strain ATCC 49627 / DSM 7084 / CIP 109912 / JCM 12494 / VPI D76D-27C)
Subsystem of Path2Models BMID000000140596, a genome-scale metabolic model of Olsenella uli (strain ATCC 49627 / DSM 7084 / CIP 109912 / JCM 12494 / VPI D76D-27C). It holds 17 reactions and 24 genes.
The model assigns no subsystems; reactions are grouped by the KEGG pathway of their KEGG reaction, so a group may be only a fragment of its pathway. Arrows are two-way because the pipeline did not curate directions.

1. UDP-N-acetylmuramoyl-L-alanyl-D-glutamyl-meso-2,6-diaminoheptanedioate:D-alanyl-D-alanine ligase(ADP-forming) (MNXR5251_i), EC 6.3.2.10, 6.3.2.15
   H(+) + UDP-N-acetylmuramoyl-L-alanyl-D-glutamyl-6-carboxy-L-lysyl-D-alanyl-D-alanine + ADP + phosphate <=> UDP-N-acetylmuramoyl-L-alanyl-D-gamma-glutamyl-meso-2,6-diaminoheptanedioate(4-) + ATP + D-alanyl-D-alanine  (intracellular)
   Genes: OLSU_RS05535 [Olsu_1102] or MetaCyc_GHMD_1132_MONOMER

2. D-alanine:D-alanine ligase (ADP-forming) (MNXR614_i), EC 6.3.2.4
   H(+) + D-alanyl-D-alanine + ADP + phosphate <=> 2 D-alanine zwitterion + ATP  (intracellular)
   Genes: OLSU_RS00030 [Olsu_0004] or MetaCyc_GHMD_4_MONOMER or MetaCyc_GHMD_1231_MONOMER

3. UDP-N-acetylmuramoyl-L-alanyl-D-glutamyl-L-lysine:alanyl-D-alanine ligase (ADP-forming) (MNXR56012_i), EC 6.3.2.10
   H(+) + ADP + UDP-N-acetyl-alpha-D-muramoyl-L-alanyl-gamma-D-glutamyl-L-lysyl-D-alanyl-D-alanine + phosphate <=> ATP + D-alanyl-D-alanine + UDP-N-acetylmuramoyl-L-alanyl-D-gamma-glutamyl-L-lysine(3-)  (intracellular)
   Genes: OLSU_RS05535 [Olsu_1102]

4. UDP-N-acetylmuramoyl-L-alanyl-D-glutamate:L-lysine gamma-ligase (ADP-forming) (MNXR55972_i), EC 6.3.2.7
   H(+) + ADP + UDP-N-acetylmuramoyl-L-alanyl-D-gamma-glutamyl-L-lysine(3-) + phosphate <=> ATP + L-lysinium(1+) + UDP-N-acetylmuramoyl-L-alanyl-D-glutamate(4-)  (intracellular)
   Genes: MetaCyc_GHMD_1728_MONOMER

5. UDP-N-acetylmuramoyl-L-alanyl-D-glutamate:(L)-meso-2,6-diaminoheptanedioate gamma-ligase (ADP-forming) (MNXR5186_i), EC 6.3.2.13
   H(+) + UDP-N-acetylmuramoyl-L-alanyl-D-gamma-glutamyl-meso-2,6-diaminoheptanedioate(4-) + ADP + phosphate <=> ATP + meso-2,6-diaminopimelic acid dizwitterion + UDP-N-acetylmuramoyl-L-alanyl-D-glutamate(4-)  (intracellular)
   Genes: OLSU_RS08430 [Olsu_1685] or MetaCyc_GHMD_1728_MONOMER

6. UDP-N-acetylmuramoyl-L-alanine:D-glutamate ligase(ADP-forming) (MNXR5205_i), EC 6.3.2.9
   H(+) + ADP + phosphate + UDP-N-acetylmuramoyl-L-alanyl-D-glutamate(4-) <=> UDP-N-acetylmuramoyl-L-alaninate(3-) + ATP + D-glutamate  (intracellular)
   Genes: murD [Olsu_1100] or MetaCyc_GHMD_1130_MONOMER

7. UDP-N-acetylmuramate:L-alanine ligase (ADP-forming) (MNXR55986_i), EC 6.3.2.8
   H(+) + UDP-N-acetylmuramoyl-L-alaninate(3-) + ADP + phosphate <=> ATP + L-alanine zwitterion + UDP-N-acetyl-alpha-D-muramate  (intracellular)
   Genes: murC [Olsu_1097] or MetaCyc_GHMD_1127_MONOMER

8. UDP-N-acetylmuramate:NADP+ oxidoreductase (MNXR56251_i), EC 1.1.1.158
   H(+) + NADH(2-) + UDP-N-acetyl-3-O-(1-carboxylatovinyl)-alpha-D-glucosamine <=> UDP-N-acetyl-alpha-D-muramate + NAD(+)  (intracellular)
   Genes: murB [Olsu_1096] or murB [Olsu_1554]

9. UDP-N-acetylmuramate:NADP+ oxidoreductase (MNXR55988_i), EC 1.1.1.158
   H(+) + UDP-N-acetyl-3-O-(1-carboxylatovinyl)-alpha-D-glucosamine + NADPH <=> NADP(+) + UDP-N-acetyl-alpha-D-muramate  (intracellular)
   Genes: murB [Olsu_1096] or murB [Olsu_1554] or MetaCyc_GHMD_1126_MONOMER or MetaCyc_GHMD_1589_MONOMER

10. undecaprenyl-diphosphate phosphohydrolase (MNXR56541_i), EC 3.6.1.27
   H2O + Undecaprenyl diphosphate <=> H(+) + ditrans,octacis-undecaprenyl phosphate + phosphate  (intracellular)
   Genes: OLSU_RS07460 [Olsu_1494] or MetaCyc_GHMD_1529_MONOMER

11. UDPMurAc(oyl-L-Ala-D-gamma-Glu-L-Lys-D-Ala-D-Ala):undecaprenyl-phosphate phospho-N-acetylmuramoyl-pentapeptide-transferase (MNXR59903_i), EC 2.7.8.13
   undecaprenyldiphosphonato-N-acetylmuramoyl-L-alanyl-D-gamma-glutamyl-L-lysyl-D-alanyl-D-alanine + UMP(2-) <=> UDP-N-acetyl-alpha-D-muramoyl-L-alanyl-gamma-D-glutamyl-L-lysyl-D-alanyl-D-alanine + ditrans,octacis-undecaprenyl phosphate  (intracellular)
   Genes: mraY [Olsu_1101]

12. UDP-N-acetylmuramoyl-L-alanyl-gamma-D-glutamyl-meso-2,6-diaminopimeloyl-D-alanyl-D-alanine:undecaprenyl-phosphate phospho-N-acetylmuramoyl-pentapeptide-transferase (MNXR36199_i), EC 2.7.8.13
   UDP-N-acetylmuramoyl-L-alanyl-D-glutamyl-6-carboxy-L-lysyl-D-alanyl-D-alanine + ditrans,octacis-undecaprenyl phosphate <=> N-acetylmuramoyl-L-alanyl-D-glutamyl-meso-2,6-diaminopimelyl-D-alanyl-D-alanine-diphosphoundecaprenol + UMP(2-)  (intracellular)
   Genes: mraY [Olsu_1101] or MetaCyc_GHMD_1131_MONOMER

13. UDP-N-acetyl-D-glucosamine:undecaprenyl-diphospho-N-acetylmuramoyl-L-alanyl-gamma-D-glutamyl-meso-2,6-diaminopimeloyl-D-alanyl-D-alanine 4-beta-N-acetylglucosaminlytransferase (MNXR55985_i), EC 2.4.1.227
   H(+) + N-acetylmuramoyl-L-alanyl-D-glutamyl-meso-2,6-diaminopimelyl-D-alanyl-D-alanine-diphosphoundecaprenyl-N-acetylglucosamine + UDP <=> N-acetylmuramoyl-L-alanyl-D-glutamyl-meso-2,6-diaminopimelyl-D-alanyl-D-alanine-diphosphoundecaprenol + UDP-N-acetyl-alpha-D-glucosamine(2-)  (intracellular)
   Genes: murG [Olsu_1098] or MetaCyc_GHMD_1128_MONOMER

14. Phosphoenolpyruvate:UDP-N-acetyl-D-glucosamine 1-carboxyvinyl-transferase (MNXR55980_i), EC 2.5.1.7
   UDP-N-acetyl-alpha-D-glucosamine(2-) + phosphoenolpyruvate <=> UDP-N-acetyl-3-O-(1-carboxylatovinyl)-alpha-D-glucosamine + phosphate  (intracellular)
   Genes: murA [Olsu_0140] or MetaCyc_GHMD_145_MONOMER

15. UDP-N-acetyl-D-glucosamine:N-acetyl-alpha-D-muramyl(oyl-L-Ala-gamma-D-Glu-L-Lys-D-Ala-D-Ala)-diphosphoundecaprenol 4-beta-N-acetylglucosaminlytransferase (MNXR55984_i), EC 2.4.1.227
   H(+) + undecaprenyldiphosphonato-N-acetyl-(N-acetylglucosaminyl)muramoyl-L-alanyl-gamma-D-glutamyl-L-lysyl-D-alanyl-D-alanine + UDP <=> undecaprenyldiphosphonato-N-acetylmuramoyl-L-alanyl-D-gamma-glutamyl-L-lysyl-D-alanyl-D-alanine + UDP-N-acetyl-alpha-D-glucosamine(2-)  (intracellular)
   Genes: murG [Olsu_1098] or MetaCyc_GHMD_1128_MONOMER

16. ATP:undecaprenol phosphotransferase (MNXR33795_i), EC 2.7.1.66
   H(+) + ADP + ditrans,octacis-undecaprenyl phosphate <=> ATP + di-trans,poly-cis-undecaprenol  (intracellular)
   Genes: MetaCyc_GHMD_996_MONOMER

17. [poly-N-acetyl-D-glucosaminyl-(1->4)-(N-acetyl-D-muramoylpentapeptide)]-diphosphoundecaprenol:[N-acetyl-D-glucosaminyl-(1->4)-N-acetyl-D-muramoylpentapeptide]-diphosphoundecaprenol polysaccharidetransferase (MNXR59664_i), EC 2.4.1.129
   [GlcNAc-(1->4)-Mur2Ac(oyl-L-Ala-g-D-Glu-A2pm-D-Ala-D-Ala)]n-diphosphoundecaprenol + Undecaprenyl diphosphate <=> [GlcNAc-(1->4)-Mur2Ac(oyl-L-Ala-g-D-Glu-A2pm-D-Ala-D-Ala)]n-diphosphoundecaprenol + N-acetylmuramoyl-L-alanyl-D-glutamyl-meso-2,6-diaminopimelyl-D-alanyl-D-alanine-diphosphoundecaprenyl-N-acetylglucosamine  (intracellular)
   Genes: OLSU_RS08820 [Olsu_1757]